A KEGG organism pathway
Organism: Bradyrhizobium vignae (Prokaryotes > Bacteria > Alphaproteobacteria > Bradyrhizobium) (part 1 of 2)
The steps and any description are KEGG's general ones. This genome's genes are matched to them by orthology.

[Reaction sequence 1]
Step 1: Uroporphyrinogen III => Precorrin 2. 2 S-Adenosyl-L-methionine + Uroporphyrinogen III <=> 2 S-Adenosyl-L-homocysteine + Precorrin 2 (R03194, EC 2.1.1.107). Catalysed by uroporphyrin-III C-methyltransferase / precorrin-2 dehydrogenase / sirohydrochlorin ferrochelatase: cysG (BRAD3257_8160); uroporphyrin-III C-methyltransferase: cobA (BRAD3257_5427).
Step 2: Precorrin 2 => Precorrin 3A. S-Adenosyl-L-methionine + Precorrin 2 <=> S-Adenosyl-L-homocysteine + Precorrin 3A + H+ (R03948, EC 2.1.1.130). Catalysed by precorrin-2/cobalt-factor-2 C20-methyltransferase: cobI (BRAD3257_5434).
Step 3: Precorrin 3A => Precorrin 3B. Precorrin 3A + Oxygen + NADH + H+ <=> Precorrin 3B + NAD+ + H2O (R05217, EC 1.14.13.83). Catalysed by precorrin-3B synthase: BRAD3257_5436.
Step 4: Precorrin 3B => Precorrin 4. S-Adenosyl-L-methionine + Precorrin 3B <=> S-Adenosyl-L-homocysteine + Precorrin 4 (R05180, EC 2.1.1.131). Catalysed by precorrin-3B C17-methyltransferase / cobalt-factor III methyltransferase: cobJ (BRAD3257_5433).
Step 5: Precorrin 4 => Precorrin 5. S-Adenosyl-L-methionine + Precorrin 4 <=> S-Adenosyl-L-homocysteine + Precorrin 5 (R05181, EC 2.1.1.133). Catalysed by precorrin-4/cobalt-precorrin-4 C11-methyltransferase: cobM (BRAD3257_5429).
Step 6: Precorrin 5 => Precorrin 6X. Precorrin 6X + Acetate + S-Adenosyl-L-homocysteine <=> Precorrin 5 + S-Adenosyl-L-methionine + H2O (R05219, EC 2.1.1.152). Catalysed by precorrin-6A synthase: cobF (BRAD3257_5424).
Step 7: Precorrin 6X => Precorrin 6Y. Precorrin 6Y + NADP+ <=> Precorrin 6X + NADPH + H+ (R05150, EC 1.3.1.54). Catalysed by precorrin-6A/cobalt-precorrin-6A reductase: cobK (BRAD3257_5432).
Step 8: Precorrin 6Y => Precorrin 8X. 2 S-Adenosyl-L-methionine + Precorrin 6Y <=> 2 S-Adenosyl-L-homocysteine + Precorrin 8X + CO2 (R05149, EC 2.1.1.132). Catalysed by precorrin-6B C5,15-methyltransferase / cobalt-precorrin-6B C5,C15-methyltransferase: cobL (BRAD3257_5431).
Step 9: Precorrin 8X <=> Hydrogenobyrinate (R05177, EC 5.4.99.61). Catalysed by precorrin-8X/cobalt-precorrin-8 methylmutase: cobH (BRAD3257_5435).
Step 10: Hydrogenobyrinate => Hydrogenobyrinate a,c diamide. Hydrogenobyrinate + 2 L-Glutamine + 2 ATP + 2 H2O <=> Hydrogenobyrinate a,c diamide + 2 Orthophosphate + 2 L-Glutamate + 2 ADP (R05224, EC 6.3.5.9). Catalysed by cobyrinic acid a,c-diamide synthase: cobB (BRAD3257_5428).
Step 11: Hydrogenobyrinate a,c diamide => Cob(II)yrinate a,c diamide. Hydrogenobyrinate a,c diamide + Cobalt ion + ATP + H2O <=> Cob(II)yrinate a,c diamide + Orthophosphate + ADP + H+ (R05227, EC 6.6.1.2). Catalysed by cobaltochelatase CobN: BRAD3257_5437; cobaltochelatase CobS: cobS (BRAD3257_0594); cobaltochelatase CobT: cobT (BRAD3257_0595).

[Reaction sequence 2]
Step 1: Cob(II)yrinate a,c diamide => Adenosyl cobyrinate a,c diamide. 2 ATP + 2 Cob(II)yrinate a,c diamide + [Reduced NADPH---hemoprotein reductase] <=> 2 Triphosphate + 2 Adenosyl cobyrinate a,c diamide + [Oxidized NADPH---hemoprotein reductase] (R12184, EC 2.5.1.17). Catalysed by cob(I)alamin adenosyltransferase: BRAD3257_0890; cob(I)alamin adenosyltransferase: cobO (BRAD3257_5440).
Step 2: Adenosyl cobyrinate a,c diamide => Adenosyl cobyrinate hexaamide. Adenosyl cobyrinate a,c diamide + 4 L-Glutamine + 4 ATP + 4 H2O <=> Adenosyl cobyrinate hexaamide + 4 L-Glutamate + 4 Orthophosphate + 4 ADP (R05225, EC 6.3.5.10). Catalysed by adenosylcobyric acid synthase: cobQ (BRAD3257_5441).
Step 3: Adenosyl cobyrinate hexaamide => Adenosyl cobinamide. ATP + Adenosyl cobyrinate hexaamide + (R)-1-Aminopropan-2-ol <=> ADP + Orthophosphate + Adenosyl cobinamide (R07302, EC 6.3.1.10). Catalysed by cobalamin biosynthesis protein CobC: cobC (BRAD3257_5442); adenosylcobinamide-phosphate synthase: cobD (BRAD3257_5443).
Step 4: Adenosyl cobinamide => Adenosyl cobinamide phosphate. Adenosyl cobinamide + ATP <=> Adenosyl cobinamide phosphate + ADP (R05221, EC 2.7.1.156). Catalysed by adenosylcobinamide kinase / adenosylcobinamide-phosphate guanylyltransferase: cobU (BRAD3257_5444). Alternatively: Adenosyl cobinamide + GTP <=> Adenosyl cobinamide phosphate + GDP (R06558, EC 2.7.1.156). Catalysed by adenosylcobinamide kinase / adenosylcobinamide-phosphate guanylyltransferase: cobU.
  Alternative to steps 3-4: Adenosyl cobyrinate hexaamide => Adenosyl cobinamide phosphate. Adenosyl cobyrinate hexaamide + D-1-Aminopropan-2-ol O-phosphate + ATP <=> Adenosyl cobinamide phosphate + ADP + Orthophosphate (R06529, EC 6.3.1.10). Catalysed by cobalamin biosynthesis protein CobC: cobC; adenosylcobinamide-phosphate synthase: cobD.
Step 5: Adenosyl cobinamide phosphate => Adenosine-GDP-cobinamide. Adenosyl cobinamide phosphate + GTP <=> Adenosine-GDP-cobinamide + Diphosphate (R05222, EC 2.7.7.62). Catalysed by adenosylcobinamide kinase / adenosylcobinamide-phosphate guanylyltransferase: cobU.
Step 6: New starting compound: Dimethylbenzimidazole => N1-(5-Phospho-alpha-D-ribosyl)-5,6-dimethylbenzimidazole. Nicotinate D-ribonucleotide + Dimethylbenzimidazole <=> Nicotinate + N1-(5-Phospho-alpha-D-ribosyl)-5,6-dimethylbenzimidazole + H+ (R04148, EC 2.4.2.21). Catalysed by nicotinate-nucleotide--dimethylbenzimidazole phosphoribosyltransferase: cobT (BRAD3257_5423).
Step 7: N1-(5-Phospho-alpha-D-ribosyl)-5,6-dimethylbenzimidazole => alpha-Ribazole. N1-(5-Phospho-alpha-D-ribosyl)-5,6-dimethylbenzimidazole + H2O <=> alpha-Ribazole + Orthophosphate (R04594, EC 3.1.3.73). Catalysed by alpha-ribazole phosphatase: BRAD3257_3651, bluF (BRAD3257_5422).
Step 8: Adenosine-GDP-cobinamide + alpha-Ribazole => Cobamide coenzyme. Cobamide coenzyme + GMP <=> Adenosine-GDP-cobinamide + alpha-Ribazole (R05223, EC 2.7.8.26). Catalysed by adenosylcobinamide-GDP ribazoletransferase: cobS (BRAD3257_5445).

[Reaction sequence 3]
Step 1: L-Aspartate => Iminoaspartate. L-Aspartate + Oxygen <=> Iminoaspartate + Hydrogen peroxide (R00481, EC 1.4.3.16). Catalysed by L-aspartate oxidase: nadB (BRAD3257_6504). Alternatively: L-Aspartate + NAD+ <=> Iminoaspartate + NADH + H+ (R07410, EC 1.4.1.21). Catalysed by aspartate dehydrogenase: nadX (BRAD3257_2684). Alternatively: L-Aspartate + NADP+ <=> Iminoaspartate + NADPH + H+ (R07407, EC 1.4.1.21). Catalysed by aspartate dehydrogenase: nadX.
Step 2: Iminoaspartate => Quinolinate. Quinolinate + 2 H2O + Orthophosphate <=> Iminoaspartate + Glycerone phosphate (R04292, EC 2.5.1.72). Catalysed by quinolinate synthase: nadA (BRAD3257_6503).
Step 3: Quinolinate => Nicotinate D-ribonucleotide. Nicotinate D-ribonucleotide + Diphosphate + CO2 <=> Quinolinate + 5-Phospho-alpha-D-ribose 1-diphosphate (R03348, EC 2.4.2.19). Catalysed by nicotinate-nucleotide pyrophosphorylase (carboxylating): nadC (BRAD3257_6505).
Step 4: Nicotinate D-ribonucleotide => Deamino-NAD+. ATP + Nicotinate D-ribonucleotide <=> Diphosphate + Deamino-NAD+ (R03005, EC 2.7.7.18). Catalysed by nicotinate-nucleotide adenylyltransferase: nadD (BRAD3257_0418).
Step 5: Deamino-NAD+ => NAD+. ATP + Deamino-NAD+ + Ammonia <=> AMP + Diphosphate + NAD+ (R00189, EC 6.3.1.5). Catalysed by NAD+ synthase: nadE (BRAD3257_5262). Alternatively: ATP + Deamino-NAD+ + L-Glutamine + H2O <=> AMP + Diphosphate + NAD+ + L-Glutamate (R00257, EC 6.3.5.1). Catalysed by NAD+ synthase (glutamine-hydrolysing): nadE (BRAD3257_4472).

[Reaction sequence 4 (genes listed for only part of it)]
Step 1: GTP => Formamidopyrimidine nucleoside triphosphate. GTP + H2O <=> Formamidopyrimidine nucleoside triphosphate (R00428, EC 3.5.4.16). Catalysed by GTP cyclohydrolase IA: folE (BRAD3257_3584), folE (BRAD3257_5722).
Step 2: Formamidopyrimidine nucleoside triphosphate => 2,5-Diaminopyrimidine nucleoside triphosphate. Formamidopyrimidine nucleoside triphosphate + H2O <=> 2,5-Diaminopyrimidine nucleoside triphosphate + Formate (R05046, EC 3.5.4.16). Catalysed by GTP cyclohydrolase IA: folE.
Step 3: 2,5-Diaminopyrimidine nucleoside triphosphate <=> 2,5-Diamino-6-(5'-triphosphoryl-3',4'-trihydroxy-2'-oxopentyl)-amino-4-oxopyrimidine (R05048, EC 3.5.4.16). Catalysed by GTP cyclohydrolase IA: folE.
Step 4: 2,5-Diamino-6-(5'-triphosphoryl-3',4'-trihydroxy-2'-oxopentyl)-amino-4-oxopyrimidine => 7,8-Dihydroneopterin 3'-triphosphate. 7,8-Dihydroneopterin 3'-triphosphate + H2O <=> 2,5-Diamino-6-(5'-triphosphoryl-3',4'-trihydroxy-2'-oxopentyl)-amino-4-oxopyrimidine (R04639, EC 3.5.4.16). Catalysed by GTP cyclohydrolase IA: folE.
Step 5: 7,8-Dihydroneopterin 3'-triphosphate => Dihydroneopterin phosphate. Reaction R04638. No gene is listed for this step.
Step 6: Dihydroneopterin phosphate => 7,8-Dihydroneopterin. Reaction R04621. No gene is listed for this step.
  Alternative to steps 5-6: 7,8-Dihydroneopterin 3'-triphosphate => 7,8-Dihydroneopterin. 7,8-Dihydroneopterin 3'-triphosphate + 3 H2O <=> 7,8-Dihydroneopterin + 3 Orthophosphate (R04620, EC 3.1.3.1). Catalysed by alkaline phosphatase D: BRAD3257_0304, BRAD3257_6415.
Step 7: 7,8-Dihydroneopterin => 6-(Hydroxymethyl)-7,8-dihydropterin. 7,8-Dihydroneopterin <=> Glycolaldehyde + 6-(Hydroxymethyl)-7,8-dihydropterin (R03504, EC 4.1.2.25). Catalysed by 7,8-dihydroneopterin aldolase/epimerase/oxygenase: folB (BRAD3257_5650).
Step 8: 6-(Hydroxymethyl)-7,8-dihydropterin => 6-Hydroxymethyl-7,8-dihydropterin diphosphate. ATP + 6-(Hydroxymethyl)-7,8-dihydropterin <=> AMP + 6-Hydroxymethyl-7,8-dihydropterin diphosphate (R03503, EC 2.7.6.3). Catalysed by 2-amino-4-hydroxy-6-hydroxymethyldihydropteridine diphosphokinase: folK (BRAD3257_5651).
Step 9: From the product of step 7: 6-(Hydroxymethyl)-7,8-dihydropterin => Dihydropteroate. 6-(Hydroxymethyl)-7,8-dihydropterin + 4-Aminobenzoate <=> Dihydropteroate + H2O (R03066, EC 2.5.1.15). Catalysed by dihydropteroate synthase: sul (BRAD3257_5649).
Step 10: From the product of step 8: 6-Hydroxymethyl-7,8-dihydropterin diphosphate => Dihydropteroate. 6-Hydroxymethyl-7,8-dihydropterin diphosphate + 4-Aminobenzoate <=> Diphosphate + Dihydropteroate (R03067, EC 2.5.1.15). Catalysed by dihydropteroate synthase: sul.
Step 11: Dihydropteroate => Dihydrofolate. ATP + Dihydropteroate + L-Glutamate <=> ADP + Orthophosphate + Dihydrofolate (R02237, EC 6.3.2.12, 6.3.2.17). Catalysed by dihydrofolate synthase / folylpolyglutamate synthase: BRAD3257_0083.
Step 12: Dihydrofolate <=> Tetrahydrofolate. Tetrahydrofolate + NAD+ <=> Dihydrofolate + NADH + H+ (R00936, EC 1.5.1.3). Catalysed by dihydrofolate reductase: dhfrIII (BRAD3257_2728). Alternatively: Tetrahydrofolate + NADP+ <=> Dihydrofolate + NADPH + H+ (R00939, EC 1.5.1.3). Catalysed by dihydrofolate reductase: dhfrIII.

[Reaction sequence 5]
Step 1: UMP <=> UDP. ATP + UMP <=> ADP + UDP (R00158, EC 2.7.4.22). Catalysed by uridylate kinase: pyrH (BRAD3257_4187).
Step 2: UDP <=> UTP. ATP + UDP <=> ADP + UTP (R00156, EC 2.7.4.6). Catalysed by nucleoside-diphosphate kinase: ndk (BRAD3257_4892).
Step 3: UTP => CTP. ATP + UTP + Ammonia <=> ADP + Orthophosphate + CTP (R00571, EC 6.3.4.2). Catalysed by CTP synthase: pyrG (BRAD3257_4239). Alternatively: ATP + UTP + L-Glutamine + H2O <=> ADP + Orthophosphate + CTP + L-Glutamate (R00573, EC 6.3.4.2). Catalysed by CTP synthase: pyrG.
Step 4: CTP <=> CDP. ATP + CDP <=> ADP + CTP (R00570, EC 2.7.4.6). Catalysed by nucleoside-diphosphate kinase: ndk.

[Reaction sequence 6]
Step 1: L-Valine <=> 3-Methyl-2-oxobutanoic acid. L-Valine + 2-Oxoglutarate <=> 3-Methyl-2-oxobutanoic acid + L-Glutamate (R01214, EC 2.6.1.42). Catalysed by branched-chain amino acid aminotransferase: BRAD3257_0546, ilvE (BRAD3257_1185).
Step 2: 3-Methyl-2-oxobutanoic acid => 2-Dehydropantoate. 5,10-Methylenetetrahydrofolate + 3-Methyl-2-oxobutanoic acid + H2O <=> Tetrahydrofolate + 2-Dehydropantoate (R01226, EC 2.1.2.11). Catalysed by 3-methyl-2-oxobutanoate hydroxymethyltransferase: panB (BRAD3257_1712), panB (BRAD3257_7026).
Step 3: 2-Dehydropantoate => (R)-Pantoate. (R)-Pantoate + NADP+ <=> 2-Dehydropantoate + NADPH + H+ (R02472, EC 1.1.1.169). Catalysed by 2-dehydropantoate 2-reductase: BRAD3257_0254, BRAD3257_0640, BRAD3257_0680, BRAD3257_1892, BRAD3257_5563, BRAD3257_6029, BRAD3257_8585.
Step 4: New starting compound: L-Aspartate => beta-Alanine. L-Aspartate <=> beta-Alanine + CO2 (R00489, EC 4.1.1.11). Catalysed by aspartate 1-decarboxylase: panD (BRAD3257_7031), panD (BRAD3257_7221).
Step 5: (R)-Pantoate + beta-Alanine => Pantothenate. ATP + (R)-Pantoate + beta-Alanine <=> AMP + Diphosphate + Pantothenate (R02473, EC 6.3.2.1). Catalysed by pantoate--beta-alanine ligase: panC (BRAD3257_1713), panC (BRAD3257_3888), panC (BRAD3257_7025), BRAD3257_7721.

[Reaction sequence 7]
Step 1: Pantothenate => D-4'-Phosphopantothenate. ATP + Pantothenate <=> ADP + D-4'-Phosphopantothenate (R03018, EC 2.7.1.33). Catalysed by type I pantothenate kinase: coaA (BRAD3257_0186).
Step 2: D-4'-Phosphopantothenate => (R)-4'-Phosphopantothenoyl-L-cysteine. CTP + D-4'-Phosphopantothenate + L-Cysteine <=> CMP + Diphosphate + (R)-4'-Phosphopantothenoyl-L-cysteine (R04231, EC 6.3.2.5). Catalysed by phosphopantothenoylcysteine decarboxylase / phosphopantothenate---cysteine ligase: dfp (BRAD3257_0072).
Step 3: (R)-4'-Phosphopantothenoyl-L-cysteine => Pantetheine 4'-phosphate. (R)-4'-Phosphopantothenoyl-L-cysteine <=> Pantetheine 4'-phosphate + CO2 (R03269, EC 4.1.1.36). Catalysed by phosphopantothenoylcysteine decarboxylase / phosphopantothenate---cysteine ligase: dfp.
Step 4: Pantetheine 4'-phosphate => Dephospho-CoA. ATP + Pantetheine 4'-phosphate <=> Diphosphate + Dephospho-CoA (R03035, EC 2.7.7.3). Catalysed by pantetheine-phosphate adenylyltransferase: coaD (BRAD3257_4369).
Step 5: Dephospho-CoA => CoA. ATP + Dephospho-CoA <=> ADP + CoA (R00130, EC 2.7.1.24). Catalysed by dephospho-CoA kinase: coaE (BRAD3257_0203).

[Reaction sequence 8]
Step 1: Pimeloyl-[acyl-carrier protein] => 8-Amino-7-oxononanoate. Pimeloyl-[acyl-carrier protein] + L-Alanine <=> 8-Amino-7-oxononanoate + Acyl-carrier protein + CO2 (R10124, EC 2.3.1.47). Catalysed by 8-amino-7-oxononanoate synthase: bioF (BRAD3257_7030).
Step 2: New starting compound: Pimeloyl-CoA => 8-Amino-7-oxononanoate. Pimeloyl-CoA + L-Alanine <=> 8-Amino-7-oxononanoate + CoA + CO2 (R03210, EC 2.3.1.47). Catalysed by 8-amino-7-oxononanoate synthase: bioF.
Step 3: 8-Amino-7-oxononanoate => 7,8-Diaminononanoate. S-Adenosyl-L-methionine + 8-Amino-7-oxononanoate <=> S-Adenosyl-4-methylthio-2-oxobutanoate + 7,8-Diaminononanoate (R03231, EC 2.6.1.62). Catalysed by adenosylmethionine---8-amino-7-oxononanoate aminotransferase: bioA (BRAD3257_7028).
Step 4: 7,8-Diaminononanoate => Dethiobiotin. ATP + 7,8-Diaminononanoate + CO2 <=> ADP + Orthophosphate + Dethiobiotin (R03182, EC 6.3.3.3). Catalysed by dethiobiotin synthetase: bioD (BRAD3257_7029), BRAD3257_7224, bioD (BRAD3257_7686).
Step 5: Dethiobiotin => Biotin. Dethiobiotin + Sulfur donor + 2 S-Adenosyl-L-methionine + 2 e- + 2 H+ <=> Biotin + 2 L-Methionine + 2 5'-Deoxyadenosine (R01078, EC 2.8.1.6). Catalysed by biotin synthase: bioB (BRAD3257_7032).

[Reaction sequence 9]
Step 1: GTP => (8S)-3',8-Cyclo-7,8-dihydroguanosine 5'-triphosphate. GTP + S-Adenosyl-L-methionine + Reduced acceptor <=> (8S)-3',8-Cyclo-7,8-dihydroguanosine 5'-triphosphate + 5'-Deoxyadenosine + L-Methionine + Acceptor (R09394, EC 4.1.99.22). Catalysed by GTP 3',8-cyclase: moaA (BRAD3257_5280).
Step 2: (8S)-3',8-Cyclo-7,8-dihydroguanosine 5'-triphosphate => Precursor Z. (8S)-3',8-Cyclo-7,8-dihydroguanosine 5'-triphosphate + H2O <=> Precursor Z + Diphosphate (R11372, EC 4.6.1.17). Catalysed by cyclic pyranopterin monophosphate synthase: moaC (BRAD3257_4233).
Step 3: Precursor Z => Molybdopterin. Precursor Z + 2 Thiocarboxy-[sulfur-carrier protein] <=> Molybdopterin + 2 Sulfur-carrier protein (R09395, EC 2.8.1.12). Catalysed by molybdopterin synthase catalytic subunit: moaE (BRAD3257_1170).
Step 4: Molybdopterin => Adenylated molybdopterin. ATP + Molybdopterin <=> Diphosphate + Adenylated molybdopterin (R09726, EC 2.7.7.75). Catalysed by molybdopterin adenylyltransferase: moaB (BRAD3257_6540).
Step 5: Adenylated molybdopterin => Molybdoenzyme molybdenum cofactor. Adenylated molybdopterin + Molybdate <=> Molybdoenzyme molybdenum cofactor + AMP + H2O (R09735, EC 2.10.1.1). Catalysed by molybdopterin molybdotransferase: BRAD3257_4225, moeA (BRAD3257_6931), BRAD3257_6935, BRAD3257_6936.

[Reaction sequence 10]
Step 1: IMP => N6-(1,2-Dicarboxyethyl)-AMP. GTP + IMP + L-Aspartate <=> GDP + Orthophosphate + N6-(1,2-Dicarboxyethyl)-AMP (R01135, EC 6.3.4.4). Catalysed by adenylosuccinate synthase: purA (BRAD3257_7960).
Step 2: N6-(1,2-Dicarboxyethyl)-AMP => AMP. N6-(1,2-Dicarboxyethyl)-AMP <=> Fumarate + AMP (R01083, EC 4.3.2.2). Catalysed by adenylosuccinate lyase: purB (BRAD3257_3411).
Step 3: AMP => ADP. ATP + AMP <=> 2 ADP (R00127, EC 2.7.4.3). Catalysed by adenylate kinase: adk (BRAD3257_3712).
Step 4: ADP => ATP. ATP + NDP <=> ADP + Nucleoside triphosphate (R00331, EC 2.7.4.6). Catalysed by nucleoside-diphosphate kinase: ndk.

[Reaction sequence 11]
Step 1: Octanoyl-[acp] => [Lipoyl-carrier protein E2]-N6-octanoyl-L-lysine. Octanoyl-[acp] + Lipoyl-carrier protein E2 <=> [Lipoyl-carrier protein E2]-N6-octanoyl-L-lysine + Acyl-carrier protein (R12427, EC 2.3.1.181). Catalysed by lipoyl(octanoyl) transferase: lipB (BRAD3257_3828).
Step 2: [Lipoyl-carrier protein E2]-N6-octanoyl-L-lysine => Enzyme N6-(dihydrolipoyl)lysine. [Lipoyl-carrier protein E2]-N6-octanoyl-L-lysine + [Fe-S] cluster scaffold protein carrying a [4Fe-4S]2+ cluster + 2 S-Adenosyl-L-methionine + 2 Reduced [2Fe-2S] ferredoxin + 8 H+ <=> Enzyme N6-(dihydrolipoyl)lysine + [Fe-S] cluster scaffold protein + 2 Hydrogen sulfide + 4 Fe2+ + 2 L-Methionine + 2 5'-Deoxyadenosine + 2 Oxidized [2Fe-2S] ferredoxin (R12423, EC 2.8.1.8). Catalysed by lipoyl synthase: lipA (BRAD3257_4533).
Step 3: From the substrate of step 1: Octanoyl-[acp] => [Glycine cleavage system H]-N6-octanoyl-L-lysine. Octanoyl-[acp] + Glycine cleavage system H <=> [Glycine cleavage system H]-N6-octanoyl-L-lysine + Acyl-carrier protein (R12428, EC 2.3.1.181). Catalysed by lipoyl(octanoyl) transferase: lipB.
Step 4: [Glycine cleavage system H]-N6-octanoyl-L-lysine => Dihydrolipoylprotein. [Glycine cleavage system H]-N6-octanoyl-L-lysine + [Fe-S] cluster scaffold protein carrying a [4Fe-4S]2+ cluster + 2 S-Adenosyl-L-methionine + 2 Reduced [2Fe-2S] ferredoxin + 8 H+ <=> Dihydrolipoylprotein + [Fe-S] cluster scaffold protein + 2 Hydrogen sulfide + 4 Fe2+ + 2 L-Methionine + 2 5'-Deoxyadenosine + 2 Oxidized [2Fe-2S] ferredoxin (R12424, EC 2.8.1.8). Catalysed by lipoyl synthase: lipA.

[Reaction sequence 12]
Step 1: L-Glutamate => gamma-L-Glutamyl-L-cysteine. ATP + L-Glutamate + L-Cysteine <=> ADP + Orthophosphate + gamma-L-Glutamyl-L-cysteine (R00894, EC 6.3.2.2). Catalysed by glutamate---cysteine ligase: gshA (BRAD3257_0771).
Step 2: gamma-L-Glutamyl-L-cysteine => Glutathione. ATP + gamma-L-Glutamyl-L-cysteine + Glycine <=> ADP + Orthophosphate + Glutathione (R00497, EC 6.3.2.3). Catalysed by glutathione synthase: gshB (BRAD3257_0175).

[Reaction sequence 13 (genes listed for only part of it)]
Step 1: Uroporphyrinogen III => Precorrin 2. Reaction R03194 (cysG, cobA), as in step 1 of reaction sequence 1.
Step 2: Precorrin 2 => Sirohydrochlorin. Precorrin 2 + NAD+ <=> Sirohydrochlorin + NADH + H+ (R03947, EC 1.3.1.76). Catalysed by uroporphyrin-III C-methyltransferase / precorrin-2 dehydrogenase / sirohydrochlorin ferrochelatase: cysG.
Step 3: Sirohydrochlorin => Cobalt-sirohydrochlorin. Reaction R05807. No gene is listed for this step.
Step 4: Cobalt-sirohydrochlorin => Cobalt-factor III. Cobalt-sirohydrochlorin + S-Adenosyl-L-methionine <=> Cobalt-factor III + S-Adenosyl-L-homocysteine (R05808, EC 2.1.1.151). Catalysed by precorrin-2/cobalt-factor-2 C20-methyltransferase: cobI.
Step 5: Cobalt-factor III => Cobalt-precorrin 4. S-Adenosyl-L-methionine + Cobalt-factor III + Reduced acceptor <=> S-Adenosyl-L-homocysteine + Cobalt-precorrin 4 + Acceptor (R11580, EC 2.1.1.272). Catalysed by precorrin-3B C17-methyltransferase / cobalt-factor III methyltransferase: cobJ.
Step 6: Cobalt-precorrin 4 => Cobalt-precorrin 5A. Cobalt-precorrin 4 + S-Adenosyl-L-methionine <=> Cobalt-precorrin 5A + S-Adenosyl-L-homocysteine (R05810, EC 2.1.1.271). Catalysed by precorrin-4/cobalt-precorrin-4 C11-methyltransferase: cobM.
Step 7: Cobalt-precorrin 5A => Cobalt-precorrin 5B. Cobalt-precorrin 5A + H2O <=> Cobalt-precorrin 5B + Acetaldehyde (R07772, EC 3.7.1.12). Catalysed by cobalt-precorrin 5A hydrolase: BRAD3257_5430.
Step 8: Cobalt-precorrin 5B => Cobalt-precorrin 6. Reaction R07773. No gene is listed for this step.
Step 9: Cobalt-precorrin 6 => Cobalt-dihydro-precorrin 6. Cobalt-precorrin 6 + NADH + H+ <=> Cobalt-dihydro-precorrin 6 + NAD+ (R05812, EC 1.3.1.106). Catalysed by precorrin-6A/cobalt-precorrin-6A reductase: cobK.
Step 10: Cobalt-dihydro-precorrin 6 => Cobalt-precorrin 7. Cobalt-dihydro-precorrin 6 + S-Adenosyl-L-methionine <=> Cobalt-precorrin 7 + S-Adenosyl-L-homocysteine + CO2 (R07774, EC 2.1.1.196). Catalysed by precorrin-6B C5,15-methyltransferase / cobalt-precorrin-6B C5,C15-methyltransferase: cobL.
Step 11: Cobalt-precorrin 7 => Cobalt-precorrin 8. Cobalt-precorrin 7 + S-Adenosyl-L-methionine <=> Cobalt-precorrin 8 + S-Adenosyl-L-homocysteine (R07775, EC 2.1.1.289). Catalysed by precorrin-6B C5,15-methyltransferase / cobalt-precorrin-6B C5,C15-methyltransferase: cobL.
Step 12: Cobalt-precorrin 8 <=> Cobyrinate (R05814, EC 5.4.99.60). Catalysed by precorrin-8X/cobalt-precorrin-8 methylmutase: cobH.
Step 13: Cobyrinate => Cob(II)yrinate a,c diamide. Cobyrinate + 2 L-Glutamine + 2 ATP + 2 H2O <=> Cob(II)yrinate a,c diamide + 2 L-Glutamate + 2 ADP + 2 Orthophosphate (R05815, EC 6.3.5.11). Catalysed by cobyrinic acid a,c-diamide synthase: cobB.

[Reaction sequence 14 (genes listed for only part of it)]
Step 1: L-Glutamate => L-Glutamyl-tRNA(Glu). tRNA(Glu) + L-Glutamate + ATP <=> L-Glutamyl-tRNA(Glu) + Diphosphate + AMP (R05578, EC 6.1.1.17). Catalysed by glutamyl-tRNA synthetase: gltX (BRAD3257_4207).
Step 2: L-Glutamyl-tRNA(Glu) => (S)-4-Amino-5-oxopentanoate. Reaction R04109. No gene is listed for this step.
Step 3: (S)-4-Amino-5-oxopentanoate => 5-Aminolevulinate. 5-Aminolevulinate <=> (S)-4-Amino-5-oxopentanoate (R02272, EC 5.4.3.8). Catalysed by glutamate-1-semialdehyde 2,1-aminomutase: BRAD3257_2620, BRAD3257_7643.
Step 4: 5-Aminolevulinate => Porphobilinogen. 2 5-Aminolevulinate <=> Porphobilinogen + 2 H2O (R00036, EC 4.2.1.24). Catalysed by porphobilinogen synthase: hemB (BRAD3257_4013).
Step 5: Porphobilinogen => Hydroxymethylbilane. 4 Porphobilinogen + H2O <=> Hydroxymethylbilane + 4 Ammonia (R00084, EC 2.5.1.61). Catalysed by hydroxymethylbilane synthase: hemC (BRAD3257_6663).
Step 6: Hydroxymethylbilane => Uroporphyrinogen III. Hydroxymethylbilane <=> Uroporphyrinogen III + H2O (R03165, EC 4.2.1.75). Catalysed by uroporphyrinogen-III synthase: BRAD3257_0277, BRAD3257_3159.
Step 7: Uroporphyrinogen III => Coproporphyrinogen III. Uroporphyrinogen III <=> Coproporphyrinogen III + 4 CO2 (R03197, EC 4.1.1.37). Catalysed by uroporphyrinogen decarboxylase: hemE (BRAD3257_6661).
Step 8: Coproporphyrinogen III => Protoporphyrinogen IX. Coproporphyrinogen III + Oxygen <=> Protoporphyrinogen IX + 2 CO2 + 2 H2O (R03220, EC 1.3.3.3). Catalysed by coproporphyrinogen III oxidase: hemF (BRAD3257_6570). Alternatively: Coproporphyrinogen III + 2 S-Adenosyl-L-methionine <=> Protoporphyrinogen IX + 2 CO2 + 2 L-Methionine + 2 5'-Deoxyadenosine (R06895, EC 1.3.98.3). Catalysed by oxygen-independent coproporphyrinogen III oxidase: hemN (BRAD3257_7167), hemN (BRAD3257_7836).
Step 9: Protoporphyrinogen IX => Protoporphyrin. Protoporphyrinogen IX + 3 Acceptor <=> Protoporphyrin + 3 Reduced acceptor (R12605, EC 1.3.99.-). Catalysed by protoporphyrinogen IX oxidase: BRAD3257_0206.
Step 10: Protoporphyrin => Heme. Protoporphyrin + Fe2+ <=> Heme + 2 H+ (R00310, EC 4.98.1.1). Catalysed by protoporphyrin/coproporphyrin ferrochelatase: hemH (BRAD3257_1007).

[Reaction sequence 15]
Step 1: GTP => 2,5-Diamino-6-(5-phospho-D-ribosylamino)pyrimidin-4(3H)-one. GTP + 4 H2O <=> Formate + 2,5-Diamino-6-(5-phospho-D-ribosylamino)pyrimidin-4(3H)-one + 2 Orthophosphate (R00425, EC 3.5.4.25). Catalysed by 3,4-dihydroxy 2-butanone 4-phosphate synthase / GTP cyclohydrolase II: ribBA (BRAD3257_6408).

This pathway is Biosynthesis of cofactors - Bradyrhizobium vignae.
KEGG pathway bvz01240
Class: Pathway map
